bin_31_metaspades (gzampieri/coco_paper): Aromatic Compound degradation
Organism: an organism or community that the file does not name
7 reactions and 1 gene.
The model file names no subsystems; reactions are grouped by the subsystem or pathway that their identifiers have in BiGG, VMH, KEGG or MetaCyc, so a group may be only a fragment of its pathway.

- ATP + CoA + 4 H+ + Benzoate => AMP + Diphosphate + Benzoyl-CoA in the cytosol. Benzoate CoA ligase (EC 6.2.1.25), no gene assigned.
- CoA + 4 H+ + O-Succinylbenzoyl-CoA <=> Succinyl-CoA + Benzoyl-CoA in the cytosol. Benzoylsuccinyl-CoA thiolase, no gene assigned.
- Succinyl-CoA + Benzylsuccinate <=> Succinate + Benzylsuccinyl-CoA in the cytosol. Benzylsuccinate CoA-transferase (EC 2.8.3.15), no gene assigned.
- FADH2 + E-Phenylitaconyl-CoA => FAD + Benzylsuccinyl-CoA in the cytosol. Benzylsuccinyl-CoA dehydrogenase, no gene assigned.
- Fumarate + Toluene <=> Benzylsuccinate in the cytosol. Benzylsuccinate synthase (EC 4.1.99.11), no gene assigned.
- H2O + E-Phenylitaconyl-CoA <=> (Hydroxymethylphenyl)succinyl-CoA in the cytosol. Phenylitaconyl-CoA hydratase (EC 4.2.1.-), no gene assigned.
- NAD+ + (Hydroxymethylphenyl)succinyl-CoA <=> H+ + NADH + O-Succinylbenzoyl-CoA in the cytosol. 2-[hydroxy(phenyl)methyl]-succinyl-CoA dehydrogenase, encoded by bin_31_metaspades__29_4.